One subsystem of blankName (saracardoso/Metabolic_Models), a genome-scale metabolic model of Homo sapiens: 4034 reactions and 586 genes (part 18 of 21).

reaction | equation | compartment | EC | gene rule | PMID
Transport of Squalene, Endoplasmatic Reticulum, within Chylomicron | squalene [endoplasmic reticulum] -> squalene [cytosol] | several | - | - | 10998465 Closed in the default model.
Transport of Squalene, Extracellular Space, within Chylomicron | squalene [cytosol] -> squalene [extracellular] | several | - | - | 10998465
Transport of 5-Guanidino-2-Oxopentanoic Acid, Peroxisomal | 5-guanidino-2-oxopentanoate [peroxisome] <-> 5-guanidino-2-oxopentanoate [cytosol] | several | - | - | -
Transport of 5-Guanidino-2-Oxopentanoic Acid, Extracellular | 5-guanidino-2-oxopentanoate [cytosol] <-> 5-guanidino-2-oxopentanoate [extracellular] | several | - | - | -
Transport of 3Beta-Hydroxyandrost-5-En-17-One | ATP [cytosol] + dehydroepiandrosterone [cytosol] + H2O [cytosol] -> ADP [cytosol] + H+ [cytosol] + Pi [cytosol] + dehydroepiandrosterone [extracellular] | several | - | - | 15448171
Transport of 16Alpha-Hydroxydehydroepiandrosterone, Endoplasmatic Reticulum | 16alpha-hydroxydehydroepiandrosterone [endoplasmic reticulum] + ATP [cytosol] + H2O [cytosol] -> ADP [cytosol] + H+ [cytosol] + Pi [cytosol] + 16alpha-hydroxydehydroepiandrosterone [cytosol] | several | - | - | 15290871 Closed in the default model.
Transport of 16Alpha-Hydroxydehydroepiandrosterone, Extracellular | ATP [cytosol] + H2O [cytosol] + 16alpha-hydroxydehydroepiandrosterone [cytosol] -> ADP [cytosol] + H+ [cytosol] + Pi [cytosol] + 16alpha-hydroxydehydroepiandrosterone [extracellular] | several | - | ABCB1 | 15290871 Closed in the default model.
Transport of 5Alpha-Androstane-3, 17-Dione, Endoplasmatic Reticulum | 5alpha-androstane-3,17-dione [endoplasmic reticulum] + ATP [cytosol] + H2O [cytosol] -> 5alpha-androstane-3,17-dione [cytosol] + ADP [cytosol] + H+ [cytosol] + Pi [cytosol] | several | - | - | 15290871 Closed in the default model.
Transport of 5Alpha-Androstane-3, 17-Dione, Extracellular | 5alpha-androstane-3,17-dione [cytosol] + ATP [cytosol] + H2O [cytosol] -> ADP [cytosol] + H+ [cytosol] + Pi [cytosol] + 5alpha-androstane-3,17-dione [extracellular] | several | - | ABCB1 | 15290871
Transport of Estrone, Extracellular | ATP [cytosol] + estrone [cytosol] + H2O [cytosol] -> ADP [cytosol] + H+ [cytosol] + Pi [cytosol] + estrone [extracellular] | several | - | - | 15290871, 11105986
Transport of 2-Hydroxyestrone, Extracellular | 2-hydroxyestrone [cytosol] + ATP [cytosol] + H2O [cytosol] -> ADP [cytosol] + H+ [cytosol] + Pi [cytosol] + 2-hydroxyestrone [extracellular] | several | - | - | 15290871, 11105986
Transport of Cholesterol-Ester-Palm, Endoplasmatic Reticulum, within Lipoproteins | cholesterol-ester-palm [endoplasmic reticulum] -> cholesterol-ester-palm [cytosol] | several | - | - | 10998465 Closed in the default model.
Transport of Cholesterol-Ester-Palm, Extracellular Space, within Lipoproteins | cholesterol-ester-palm [cytosol] -> cholesterol-ester-palm [extracellular] | several | - | - | 10998465 Closed in the default model.
Transport of (24S)-24-Hydroxycholesterol, Endoplasmatic Reticulum, within Lipoproteins | 24-hydroxycholesterol [endoplasmic reticulum] -> 24-hydroxycholesterol [cytosol] | several | - | - | 10998465 Closed in the default model.
Transport of (24S)-24-Hydroxycholesterol, Extracellular Space, within Lipoproteins | 24-hydroxycholesterol [cytosol] -> 24-hydroxycholesterol [extracellular] | several | - | - | 10998465
Transport of 25-Hydroxycholesterol, Endoplasmatic Reticulum, within Lipoproteins | 25-hydroxycholesterol [endoplasmic reticulum] -> 25-hydroxycholesterol [cytosol] | several | - | - | 10998465
Transport of 25-Hydroxycholesterol, Extracellular Space, within Lipoproteins | 25-hydroxycholesterol [cytosol] -> 25-hydroxycholesterol [extracellular] | several | - | - | 10998465
Transport of Desmosterol, Endoplasmatic Reticulum, within Lipoproteins | desmosterol [endoplasmic reticulum] -> desmosterol [cytosol] | several | - | - | 10998465 Closed in the default model.
Transport of Desmosterol, Extracellular Space, within Lipoproteins | desmosterol [cytosol] -> desmosterol [extracellular] | several | - | - | 10998465
Transport of 3-Iodo-L-Tyrosine | 3-iodo-L-tyrosine [cytosol] + Na+ [extracellular] <-> Na+ [cytosol] + 3-iodo-L-tyrosine [extracellular] | several | - | - | -
Transport of 3, 5-Diiodo-L-Tyrosine | 3,5-diiodo-L-tyrosine [cytosol] + Na+ [extracellular] <-> Na+ [cytosol] + 3,5-diiodo-L-tyrosine [extracellular] | several | - | - | -
Transport of 13-Cis-Retinoate | 13-cis-retinoate [cytosol] <-> 13-cis-retinoate [extracellular] | several | - | - | -
Transport of 9-Cis-Retinoate | 9-cis-retinoate [cytosol] <-> 9-cis-retinoate [extracellular] | several | - | - | -
2, 5-Dihydroxybenzoate Diffusion, Cytosol | 2,5-dihydroxybenzoate [cytosol] <-> 2,5-dihydroxybenzoate [extracellular] | several | - | - | -
Formyl-N-Acetyl-5-Methoxykynurenamine Diffusion, Cytosol | formyl-N-acetyl-5-methoxykynurenamine [cytosol] <-> formyl-N-acetyl-5-methoxykynurenamine [extracellular] | several | - | - | -
Peroxynitrite Diffusion, Cytosol | peroxynitrite [cytosol] <-> peroxynitrite [extracellular] | several | - | - | 19267456
Transport of HomocysteineThiolactone | homocysteine-thiolactone [cytosol] <-> homocysteine-thiolactone [extracellular] | several | - | - | 22406444
Transport (ATP-Dependent) into Extracellular Space | ATP [cytosol] + gamma-glutamyl-cysteine [cytosol] + H2O [cytosol] -> ADP [cytosol] + H+ [cytosol] + Pi [cytosol] + gamma-glutamyl-cysteine [extracellular] | several | - | - | 12897433
Melatonin Diffusion, Cytosol | melatonin [cytosol] -> melatonin [extracellular] | several | - | - | 15649735
6-Hydroxymelatonin Diffusion, Cytosol | 6-hydroxymelatonin [cytosol] -> 6-hydroxymelatonin [extracellular] | several | - | - | -
Assumed Passive Diffusion into Extracellular Space | picolinic acid [cytosol] <-> picolinic acid [extracellular] | several | - | - | -
Assumed Passive Diffusion into Extracellular Space | uroporphyrin I [cytosol] <-> uroporphyrin I [extracellular] | several | - | - | -
Assumed Passive Diffusion into Extracellular Space | porphobilinogen [cytosol] <-> porphobilinogen [extracellular] | several | - | - | -
Assumed Passive Diffusion into Extracellular Space | propane-1,2-diol [cytosol] <-> propane-1,2-diol [extracellular] | several | - | - | -
Assumed Passive Diffusion into Extracellular Space | S-adenosylmethioninamine [cytosol] -> S-adenosylmethioninamine [extracellular] | several | - | - | 12031851 Closed in the default model.
Assumed Passive Diffusion into Extracellular Space | L-xylulose [cytosol] <-> L-xylulose [extracellular] | several | - | - | -
Assumed Passive Diffusion into Extracellular Space | D-xylulose [cytosol] <-> D-xylulose [extracellular] | several | - | - | -
Assumed Passive Diffusion into Extracellular Space | D-gluconic acid [cytosol] <-> D-gluconic acid [extracellular] | several | - | - | -
Assumed Passive Diffusion into Extracellular Space | malonic-dialdehyde [cytosol] <-> malonic-dialdehyde [extracellular] | several | - | - | 7132582
Assumed Passive Diffusion into Extracellular Space | imidazole-4-acetate [extracellular] <-> imidazole-4-acetate [cytosol] | several | - | - | -
Passive Diffusion into Extracellular Space | sphinganine [extracellular] <-> sphinganine [cytosol] | several | - | - | 16009329, 25133174
MAR08737 | sphinganine [cytosol] -> sphinganine [endoplasmic reticulum] | several | - | - | - Closed in the default model.
Assumed Passive Diffusion into Extracellular Space | 2-arachidonoylglycerol [cytosol] <-> 2-arachidonoylglycerol [extracellular] | several | - | - | 16808043, 25817877
Transport (ATP-Dependent) into Extracellular Space | 12,13-hydroxyoctadec-9(z)-enoate [cytosol] + ATP [cytosol] + H2O [cytosol] -> ADP [cytosol] + H+ [cytosol] + Pi [cytosol] + 12,13-hydroxyoctadec-9(z)-enoate [extracellular] | several | - | - | 9831619, 5555776, 23104810
Transport (ATP-Dependent) into Extracellular Space | 9,10-hydroxyoctadec-12(Z)-enoate [cytosol] + ATP [cytosol] + H2O [cytosol] -> ADP [cytosol] + H+ [cytosol] + Pi [cytosol] + 9,10-hydroxyoctadec-12(Z)-enoate [extracellular] | several | - | - | 9831619, 5555776, 23104810
Transport to Extracellular Space | fructose-1,6-bisphosphate [cytosol] <-> fructose-1,6-bisphosphate [extracellular] | several | - | - | -
Transport of Cocaine | cocaine [extracellular] <-> cocaine [cytosol] | several | - | - | -
Transport of Cocaine, Endoplasmic Reticulum | cocaine [cytosol] -> cocaine [endoplasmic reticulum] | several | - | - | - Closed in the default model.
Transport of 5-Amino-2-Oxopentanoic Acid, Peroxisome | 5-amino-2-oxopentanoic acid [peroxisome] <-> 5-amino-2-oxopentanoic acid [cytosol] | several | - | - | -
Transport of 5-Amino-2-Oxopentanoic Acid, Extracellular | 5-amino-2-oxopentanoic acid [cytosol] <-> 5-amino-2-oxopentanoic acid [extracellular] | several | - | - | -
Transport of Lanosterol, Endoplasmic Reticulum | lanosterol [endoplasmic reticulum] -> lanosterol [cytosol] | several | - | - | - Closed in the default model.
Transport of Lanosterol | lanosterol [cytosol] -> lanosterol [extracellular] | several | - | - | 10998465
Dopamine 4-0-Sulfate Transport (Diffusion) | Dopamine 4-O-Sulphate [cytosol] -> Dopamine 4-O-Sulphate [extracellular] | several | - | - | 23826355
Dopamine 4-O-Glucuronide Transport | ATP [cytosol] + H2O [cytosol] + Dopamine-4-O-Glucuronide [cytosol] -> ADP [cytosol] + H+ [cytosol] + Pi [cytosol] + Dopamine-4-O-Glucuronide [extracellular] | several | 3.6.3.44 | ABCC1 | - Closed in the default model.
Dopamine 3-O-Glucuronide Transport | ATP [cytosol] + H2O [cytosol] + Dopamine-3-O-Glucuronide [cytosol] -> ADP [cytosol] + H+ [cytosol] + Pi [cytosol] + Dopamine-3-O-Glucuronide [extracellular] | several | 3.6.3.44 | ABCC1 | 8640791 Closed in the default model.
Transport of 5-S-Glutathionyl-L-Dopa | 5-S-glutathionyl-L-dopa [cytosol] + ATP [cytosol] + H2O [cytosol] -> ADP [cytosol] + H+ [cytosol] + Pi [cytosol] + 5-S-glutathionyl-L-dopa [extracellular] | several | 3.6.3.44 | RALBP1 or ABCC1 | 9164836 Closed in the default model.
Transport of 5-S-Cysteinyldopa | 5-S-cysteinyldopa [cytosol] -> 5-S-cysteinyldopa [extracellular] | several | - | - | - Closed in the default model.
Transport of 4-S-Glutathionyl-5, 6-Dihydroxyindoline | ATP [cytosol] + H2O [cytosol] + 4-S-Glutathionyl-5,6-Dihydroxyindoline [cytosol] -> ADP [cytosol] + H+ [cytosol] + Pi [cytosol] + 4-S-Glutathionyl-5,6-Dihydroxyindoline [extracellular] | several | - | - | - Closed in the default model.
Transport of 5-S-Cysteinyldopamine | 5-S-Cysteinyldopamine [cytosol] -> 5-S-Cysteinyldopamine [extracellular] | several | - | - | - Closed in the default model.
Transport of 5-S-Glutathionyl-Dopamine | 5-S-glutathionyl-dopamine [cytosol] + ATP [cytosol] + H2O [cytosol] -> ADP [cytosol] + H+ [cytosol] + Pi [cytosol] + 5-S-glutathionyl-dopamine [extracellular] | several | 3.6.3.44 | RALBP1 or ABCC1 | - Closed in the default model.
Transport of 6, 7-Dihydroxy-1, 2, 3, 4-Tetrahydroisoquinoline | 6,7-dihydroxy-1,2,3,4-tetrahydroisoquinoline [cytosol] -> 6,7-dihydroxy-1,2,3,4-tetrahydroisoquinoline [extracellular] | several | - | - | 8420138 Closed in the default model.
Transport of 6, 7-Dihydroxy-1, 2, 3, 4-Tetrahydroisoquinoline | 1,2-dehydrosalsolinol [cytosol] -> 1,2-dehydrosalsolinol [extracellular] | several | - | - | 8420138 Closed in the default model.
Ganglioside Ga1 (Asialo Gm1) Endocytosis | GA1 [extracellular] -> GA1 [lysosome] | several | - | - | -
Lactosylceramide Endocytosis | Galactosyl Glucosyl Ceramide [extracellular] -> Galactosyl Glucosyl Ceramide [Golgi apparatus] | several | - | - | - Closed in the default model.
Lactosylceramide Endocytosis | Galactosyl Glucosyl Ceramide [extracellular] -> Galactosyl Glucosyl Ceramide [lysosome] | several | - | - | - Closed in the default model.
Ganglioside Gd3 Endocytosis | GD3 [extracellular] -> GD3 [Golgi apparatus] | several | - | - | - Closed in the default model.
Ganglioside Gd3 Endocytosis | GD3 [extracellular] -> GD3 [lysosome] | several | - | - | - Closed in the default model.
Transport of Gd3, Lysosomal | GD3 [lysosome] -> GD3 [cytosol] | several | - | - | -
Ganglioside Gm1 Endocytosis | Ganglioside Gm1 [extracellular] -> Ganglioside Gm1 [lysosome] | several | - | - | -
Ganglioside Gm2 Endocytosis | GM2 [extracellular] -> GM2 [Golgi apparatus] | several | - | - | - Closed in the default model.
Ganglioside Gm2 Endocytosis | GM2 [extracellular] -> GM2 [lysosome] | several | - | - | - Closed in the default model.
Omega Hydroxy Testosterone Transport | 19-hydroxytestosterone [cytosol] <-> 19-hydroxytestosterone [endoplasmic reticulum] | several | - | - | -
UDPgalactose Transport (Nuclear) | UDP-galactose [cytosol] -> UDP-galactose [nucleus] | several | - | - | - Closed in the default model.
UDPgalactose Transport, Endoplasmatic Reticulum | UDP-galactose [cytosol] -> UDP-galactose [endoplasmic reticulum] | several | - | - | - Closed in the default model.
Fatty Acid Intracellular Transport, Mitochondrial | (9Z,12Z,15Z,18Z)-tetracosatetraenoyl-CoA [cytosol] <-> (9Z,12Z,15Z,18Z)-tetracosatetraenoyl-CoA [mitochondria] | several | - | - | -
Fatty Acid Intracellular Transport, Mitochondrial | (6Z,9Z,12Z,15Z,18Z)-tetracosapentaenoyl-CoA [cytosol] <-> (6Z,9Z,12Z,15Z,18Z)-tetracosapentaenoyl-CoA [mitochondria] | several | - | - | -
Fatty Acid Intracellular Transport, Mitochondrial | (9Z,12Z,15Z,18Z,21Z)-tetracosapentaenoyl-CoA [cytosol] <-> (9Z,12Z,15Z,18Z,21Z)-tetracosapentaenoyl-CoA [mitochondria] | several | - | - | -
Transport of 3, 4-Dihydroxyphenylethanol via Passive Diffusion | 3,4-Dihydroxyphenylethanol [extracellular] <-> 3,4-Dihydroxyphenylethanol [cytosol] | several | - | - | -
Galactocerebroside Intracellular Transport | D-galactosyl-N-acylsphingosine [cytosol] -> D-galactosyl-N-acylsphingosine [endoplasmic reticulum] | several | - | - | - Closed in the default model.
Galactocerebroside Intracellular Transport | D-galactosyl-N-acylsphingosine [cytosol] -> D-galactosyl-N-acylsphingosine [nucleus] | several | - | - | - Closed in the default model.
Ceramide Transport Protei | ceramide pool [cytosol] -> ceramide pool [nucleus] | several | - | - | - Closed in the default model.
Transport of Gd1A | GD1a [Golgi apparatus] -> GD1a [cytosol] | several | - | - | - Closed in the default model.
ADP/ATP Transporter, Golgi | ADP [Golgi apparatus] + ATP [cytosol] -> ADP [cytosol] + ATP [Golgi apparatus] | several | - | - | - Closed in the default model.
Transport of Gd1B | GD1b [cytosol] <-> GD1b [lysosome] | several | - | - | -
Adenosine 3', 5'-Bisphosphate Lysosome Transport | PAP [lysosome] -> PAP [cytosol] | several | - | - | - Closed in the default model.
Glucuronidated bile acid excretion (CA-24G) | ATP [cytosol] + H2O [cytosol] + Cholic acid-24glucuronide, CA-24G [cytosol] -> ADP [cytosol] + H+ [cytosol] + Pi [cytosol] + Cholic acid-24glucuronide, CA-24G [extracellular] | several | - | ABCC2 or ABCC3 or ABCG2 | 10529008, 25210150 Closed in the default model.
Glucuronidated Compound Transport (CA-24G) | Cholic acid-24glucuronide, CA-24G [cytosol] -> Cholic acid-24glucuronide, CA-24G [endoplasmic reticulum] | several | - | - | - Closed in the default model.
Glucuronidated bile acid excretion (CDCA-24G) | ATP [cytosol] + H2O [cytosol] + Chenodeoxycholic acid-24glucuronide, CDCA-24G [cytosol] -> ADP [cytosol] + H+ [cytosol] + Pi [cytosol] + Chenodeoxycholic acid-24glucuronide, CDCA-24G [extracellular] | several | - | ABCC2 or ABCB11 or ABCC3 or ABCG2 | 10529008, 25210150 Closed in the default model.
Glucuronidated Compound Transport (CDCA-24G) | Chenodeoxycholic acid-24glucuronide, CDCA-24G [cytosol] -> Chenodeoxycholic acid-24glucuronide, CDCA-24G [endoplasmic reticulum] | several | - | - | - Closed in the default model.
Glucuronidated bile acid excretion (CDCA-3G) | ATP [cytosol] + H2O [cytosol] + Chenodeoxycholic acid-3glucuronide, CDCA-3G [cytosol] -> ADP [cytosol] + H+ [cytosol] + Pi [cytosol] + Chenodeoxycholic acid-3glucuronide, CDCA-3G [extracellular] | several | - | ABCC2 or ABCB11 or ABCC3 or ABCG2 | 10529008, 25210150 Closed in the default model.
Glucuronidated Compound Transport (CDCA-3G) | Chenodeoxycholic acid-3glucuronide, CDCA-3G [cytosol] -> Chenodeoxycholic acid-3glucuronide, CDCA-3G [endoplasmic reticulum] | several | - | - | - Closed in the default model.
Glucuronidated bile acid excretion (DCA-24g) | ATP [cytosol] + H2O [cytosol] + Deoxycholic acid-24glucuronide, CDA-24G [cytosol] -> ADP [cytosol] + H+ [cytosol] + Pi [cytosol] + Deoxycholic acid-24glucuronide, CDA-24G [extracellular] | several | - | ABCC2 or ABCB11 or ABCC3 or ABCG2 | 10529008, 25210150 Closed in the default model.
Glucuronidated Compound Transport (DCA-24g) | Deoxycholic acid-24glucuronide, CDA-24G [cytosol] -> Deoxycholic acid-24glucuronide, CDA-24G [endoplasmic reticulum] | several | - | - | - Closed in the default model.
Glucuronidated bile acid excretion (DCA-3G) | ATP [cytosol] + H2O [cytosol] + Deoxycholic acid-3glucuronide, CDA-3G [cytosol] -> ADP [cytosol] + H+ [cytosol] + Pi [cytosol] + Deoxycholic acid-3glucuronide, CDA-3G [extracellular] | several | - | ABCC2 or ABCB11 or ABCC3 or ABCG2 | 10529008, 25210150 Closed in the default model.
Glucuronidated Compound Transport (DCA-3G) | Deoxycholic acid-3glucuronide, CDA-3G [cytosol] -> Deoxycholic acid-3glucuronide, CDA-3G [endoplasmic reticulum] | several | - | - | - Closed in the default model.
Glucuronidated bile acid excretion (HCA-24G) | ATP [cytosol] + H2O [cytosol] + Hyocholic acid-24glucuronide, HCA-24G [cytosol] -> ADP [cytosol] + H+ [cytosol] + Pi [cytosol] + Hyocholic acid-24glucuronide, HCA-24G [extracellular] | several | - | ABCC2 or ABCB11 or ABCC3 or ABCG2 | 10529008, 25210150 Closed in the default model.
Glucuronidated Compound Transport (HCA-24G) | Hyocholic acid-24glucuronide, HCA-24G [cytosol] -> Hyocholic acid-24glucuronide, HCA-24G [endoplasmic reticulum] | several | - | - | - Closed in the default model.
Glucuronidated bile acid excretion (HCA-6G) | ATP [cytosol] + H2O [cytosol] + Hyocholic acid-6glucuronide, HCA-6G [cytosol] -> ADP [cytosol] + H+ [cytosol] + Pi [cytosol] + Hyocholic acid-6glucuronide, HCA-6G [extracellular] | several | - | ABCC2 or ABCB11 or ABCC3 or ABCG2 | 10529008, 25210150 Closed in the default model.
Glucuronidated Compound Transport (HCA-6G) | Hyocholic acid-6glucuronide, HCA-6G [cytosol] -> Hyocholic acid-6glucuronide, HCA-6G [endoplasmic reticulum] | several | - | - | - Closed in the default model.
Glucuronidated bile acid excretion (HDCA-24G) | ATP [cytosol] + H2O [cytosol] + Hyodeoxycholic acid-24glucuronide, HDCA-24G [cytosol] -> ADP [cytosol] + H+ [cytosol] + Pi [cytosol] + Hyodeoxycholic acid-24glucuronide, HDCA-24G [extracellular] | several | - | ABCC2 or ABCB11 or ABCC3 or ABCG2 | 10529008, 25210150 Closed in the default model.
Glucuronidated Compound Transport (HDCA-24G) | Hyodeoxycholic acid-24glucuronide, HDCA-24G [cytosol] -> Hyodeoxycholic acid-24glucuronide, HDCA-24G [endoplasmic reticulum] | several | - | - | - Closed in the default model.
Glucuronidated bile acid excretion (HDCA-6G) | ATP [cytosol] + H2O [cytosol] + Hyodeoxycholic acid-6glucuronide, HDCA-6G [cytosol] -> ADP [cytosol] + H+ [cytosol] + Pi [cytosol] + Hyodeoxycholic acid-6glucuronide, HDCA-6G [extracellular] | several | - | ABCC2 or ABCB11 or ABCC3 or ABCG2 | 10529008, 25210150 Closed in the default model.
Glucuronidated Compound Transport (HDCA-6G) | Hyodeoxycholic acid-6glucuronide, HDCA-6G [cytosol] -> Hyodeoxycholic acid-6glucuronide, HDCA-6G [endoplasmic reticulum] | several | - | - | - Closed in the default model.
Glucuronidated bile acid excretion (LCA-24G) | ATP [cytosol] + H2O [cytosol] + Lithocholic acid-24glucuronide, CDCA-24G [cytosol] -> ADP [cytosol] + H+ [cytosol] + Pi [cytosol] + Lithocholic acid-24glucuronide, CDCA-24G [extracellular] | several | - | ABCC2 or ABCB11 or ABCC3 or ABCG2 | 10529008, 25210150 Closed in the default model.
Glucuronidated Compound Transport (LCA-24G) | Lithocholic acid-24glucuronide, CDCA-24G [cytosol] -> Lithocholic acid-24glucuronide, CDCA-24G [endoplasmic reticulum] | several | - | - | - Closed in the default model.
Glucuronidated bile acid excretion (LCA-3G) | ATP [cytosol] + H2O [cytosol] + Lithocholic acid-3glucuronide, CDCA-3G [cytosol] -> ADP [cytosol] + H+ [cytosol] + Pi [cytosol] + Lithocholic acid-3glucuronide, CDCA-3G [extracellular] | several | - | ABCC2 or ABCB11 or ABCC3 or ABCG2 | 10529008, 25210150 Closed in the default model.
Glucuronidated Compound Transport (LCA-3G) | Lithocholic acid-3glucuronide, CDCA-3G [cytosol] -> Lithocholic acid-3glucuronide, CDCA-3G [endoplasmic reticulum] | several | - | - | - Closed in the default model.
Bile salt transport (hyodeoxycholic acid) | hyodeoxycholate [cytosol] -> hyodeoxycholate [endoplasmic reticulum] | several | - | - | 15975683 Closed in the default model.
1A25HVITD2tm | 1-alpha,25-dihydroxyvitamin D2 [mitochondria] -> 1-alpha,25-dihydroxyvitamin D2 [cytosol] | several | - | - | - Closed in the default model.
1A25HVITD2t | 1-alpha,25-dihydroxyvitamin D2 [cytosol] -> 1-alpha,25-dihydroxyvitamin D2 [extracellular] | several | - | - | - Closed in the default model.
Htmi | H+ [inner mitochondria] -> H+ [mitochondria] | several | - | SLC25A14 or UCP1 or SLC25A27 or UCP3 or UCP2 | - Closed in the default model.
MAR10023 | biomass [cytosol] -> biomass [extracellular] | several | - | - | -
acyl-CoA pool transport (Cytosol to Peroxisome) | acyl-CoA pool [cytosol] <-> acyl-CoA pool [peroxisome] | several | - | - | -
TAG-chylomicron pool transport (Cytosol to Extracellular) | TAG-chylomicron pool [cytosol] -> TAG-chylomicron pool [extracellular] | several | - | - | - Closed in the default model.
TAG-chylomicron pool transport (Cytosol to Lysosome) | TAG-chylomicron pool [cytosol] -> TAG-chylomicron pool [lysosome] | several | - | - | - Closed in the default model.
1,2-diacylglycerol-LD-PC pool transport(Cytosol to Golgi apparatus) | 1,2-diacylglycerol-LD-PC pool [cytosol] -> 1,2-diacylglycerol-LD-PC pool [Golgi apparatus] | several | - | - | - Closed in the default model.
1,2-diacylglycerol-LD-PC pool transport(Cytosol to Nucleus) | 1,2-diacylglycerol-LD-PC pool [cytosol] -> 1,2-diacylglycerol-LD-PC pool [nucleus] | several | - | - | - Closed in the default model.
1,2-diacylglycerol-LD-PC pool transport(Cytosol to Extracellular) | 1,2-diacylglycerol-LD-PC pool [cytosol] -> 1,2-diacylglycerol-LD-PC pool [extracellular] | several | - | - | - Closed in the default model.
1,2-diacylglycerol-LD-PI pool transport(Cytosol to Extracellular) | 1,2-diacylglycerol-LD-PI pool [cytosol] -> 1,2-diacylglycerol-LD-PI pool [nucleus] | several | - | - | - Closed in the default model.
CDP-diacylglycerol-CL pool transport(Cytosol to Mitochondria) | CDP-diacylglycerol-CL pool [cytosol] <-> CDP-diacylglycerol-CL pool [mitochondria] | several | - | - | -
fatty acid-chylomicron pool transport(Cytosol to Extracellular) | fatty acid-chylomicron pool [cytosol] -> fatty acid-chylomicron pool [extracellular] | several | - | - | - Closed in the default model.
fatty acid-VLDL pool transport(Cytosol to Extracellular) | fatty acid-VLDL pool [cytosol] -> fatty acid-VLDL pool [extracellular] | several | - | - | - Closed in the default model.
phosphatidate-LD-PI pool transport(Cytosol to Mitochondria) | phosphatidate-LD-PI pool [cytosol] <-> phosphatidate-LD-PI pool [mitochondria] | several | - | - | -
phosphatidate-LD-PI pool transport(Cytosol to Endoplasmic reticulum) | phosphatidate-LD-PI pool [cytosol] -> phosphatidate-LD-PI pool [endoplasmic reticulum] | several | - | - | - Closed in the default model.
protein transport (Cytosol to Endoplasmic reticulum) | [protein] [cytosol] <-> [protein] [endoplasmic reticulum] | several | - | - | -
N-formyl-L-glutamate transport (Cytosol to Extracellular) | N-formyl-L-glutamate [cytosol] -> N-formyl-L-glutamate [extracellular] | several | - | - | - Closed in the default model.
MAR10100 | ATP [cytosol] + H2O [cytosol] + taurodehydrocholic acid [cytosol] -> ADP [cytosol] + H+ [cytosol] + Pi [cytosol] + taurodehydrocholic acid [extracellular] | several | - | ABCB11 or ABCC3 | 17404808, 19498215 Closed in the default model.
MAR10101 | ATP [cytosol] + H2O [cytosol] + taurohyocholic acid [cytosol] -> ADP [cytosol] + H+ [cytosol] + Pi [cytosol] + taurohyocholic acid [extracellular] | several | - | ABCB11 or ABCC3 | 17404808, 19498215 Closed in the default model.
MAR10102 | ATP [cytosol] + H2O [cytosol] + glycohyocholic acid [cytosol] -> ADP [cytosol] + H+ [cytosol] + Pi [cytosol] + glycohyocholic acid [extracellular] | several | - | ABCB11 or ABCC3 | 17404808, 19498215 Closed in the default model.
MAR10109 | ATP [cytosol] + H2O [cytosol] + glycodehydrocholic acid [cytosol] -> ADP [cytosol] + H+ [cytosol] + Pi [cytosol] + glycodehydrocholic acid [extracellular] | several | - | ABCB11 or ABCC3 | 17404808, 19498215 Closed in the default model.
MAR10117 | ATP [cytosol] + H2O [cytosol] + tauro-omega-muricholic acid [cytosol] -> ADP [cytosol] + H+ [cytosol] + Pi [cytosol] + tauro-omega-muricholic acid [extracellular] | several | - | ABCB11 or ABCC3 | 17404808, 19498215 Closed in the default model.
MAR10126 | ATP [cytosol] + H2O [cytosol] + glycohyodeoxycholic acid [cytosol] -> ADP [cytosol] + H+ [cytosol] + Pi [cytosol] + glycohyodeoxycholic acid [extracellular] | several | - | ABCB11 or ABCC3 | 17404808, 19498215 Closed in the default model.
MAR00025 | activation-ppara [nucleus] -> activation-ppara [cytosol] | several | - | ME1 or TRIB3 or SULT2A1 or HMGCS1 or G0S2 or SLC27A1 or GLIPR1 or RGL1 or TNFRSF21 or TIAM2 or PLIN2 or NPAS2 or TXNRD1 | 12505311, 14999402, 19710929, 17604218, 16476485, 18288277, 16503871, 10529898, 11330046 Closed in the default model.
MAR00030 | activation-ppara [cytosol] -> activation-ppara [nucleus] | several | - | PDK4 or ABCB4 or FAS or SREBF1 or SCD or PLTP or SULT2A1 or CBX1 or CPT1A or APOA5 or EHHADH or ACADM or APOA1 or SLC27A1 or HMGCS2 or FADS2 or CD36 or MTTP or PLIN2 or FADS1 or ACSL1 or UGT2B4 or CPT2 or APOA2 or ACOX1 or FABP1 or ABCA1 or PLIN1 or PEX11A or SLC27A4 or GPD1 or ANGPTL4 or FASN or LPL or CIDEA or PNPLA2 or DGAT1 or PDIA2 or CYP4A11 or ACACA | 12505311, 14999402, 19710929, 17604218, 16476485, 18288277, 16503871, 10529898, 11330046 Closed in the default model.
MAR01592 | 7alpha,12alpha-dihydroxycholest-4-en-3-one [endoplasmic reticulum] + ATP [endoplasmic reticulum] + H2O [endoplasmic reticulum] -> 7alpha,12alpha-dihydroxycholest-4-en-3-one [cytosol] + ADP [endoplasmic reticulum] + H+ [endoplasmic reticulum] + Pi [endoplasmic reticulum] | several | - | - | 12543708 Closed in the default model.
MAR01593 | 7alpha,12alpha-dihydroxycholest-4-en-3-one [cytosol] <-> 7alpha,12alpha-dihydroxycholest-4-en-3-one [endoplasmic reticulum] | several | - | - | 12543708
Transport of 7Alpha, 12Alpha-Dihydroxycholest-4-En-3-One, Active Transport | 7alpha,12alpha-dihydroxycholest-4-en-3-one [cytosol] + ATP [cytosol] + H2O [cytosol] -> ADP [cytosol] + H+ [cytosol] + Pi [cytosol] + 7alpha,12alpha-dihydroxycholest-4-en-3-one [extracellular] | several | - | ABCB11 or ABCC3 or ABCC11 | 19498215 Closed in the default model.
MAR09581 | guanidine [cytosol] -> guanidine [extracellular] | several | - | SLC22A3 or SLC22A1 | - Closed in the default model.
MAR09582 | guanidine [extracellular] + H+ [extracellular] -> guanidine [cytosol] + H+ [cytosol] | several | - | SLC47A1 or SLC47A2 | - Closed in the default model.
MAR09583 | metformin [cytosol] -> metformin [extracellular] | several | - | SLC22A2 or SLC22A1 | - Closed in the default model.
MAR09584 | H+ [extracellular] + metformin [extracellular] -> H+ [cytosol] + metformin [cytosol] | several | - | SLC47A1 or SLC47A2 | - Closed in the default model.
MAR00018 | cholesterol [cytosol] <-> cholesterol [extracellular] | several | - | NPC1L1 | -
MAR00019 | cholesterol-ester pool [extracellular] -> cholesterol-ester pool [lysosome] | several | - | SCARB1 | - Closed in the default model.
MAR03597 | cholesterol-ester pool [lysosome] -> cholesterol-ester pool [endoplasmic reticulum] | several | - | - | - Closed in the default model.
MAR00020 | cholesterol-ester pool [cytosol] <-> cholesterol-ester pool [endoplasmic reticulum] | several | - | - | -
MAR00444 | glycerol [cytosol] -> glycerol [extracellular] | several | - | AQP7 or AQP3 or AQP7B | 9124577 Closed in the default model.
Water And Glycerol Transport by Aqp | glycerol [extracellular] + H2O [extracellular] <-> glycerol [cytosol] + H2O [cytosol] | several | - | AQP9 or AQP10 or AQP7 or AQP3 | -
MAR00446 | glycerol [cytosol] <-> glycerol [mitochondria] | several | - | - | 9124577
MAR00469 | ATP [cytosol] + H2O [cytosol] + PE-LD pool [cytosol] -> ADP [cytosol] + H+ [cytosol] + PE-LD pool [extracellular] + Pi [cytosol] | several | - | - | 12663868, 16622704, 17404808 Closed in the default model.
Phosphatidylethanolamine Flippase | ATP [cytosol] + H2O [cytosol] + PE-LD pool [extracellular] -> ADP [cytosol] + H+ [cytosol] + PE-LD pool [cytosol] + Pi [cytosol] | several | 3.6.3.1 | ABCB4 or ATP8A1 or ATP10A | 10198212, 10856717, 11353404 Closed in the default model.
MAR08528 | PE-LD pool [cytosol] -> PE-LD pool [mitochondria] | several | - | - | - Closed in the default model.
MAR00464 | PE-LD pool [cytosol] -> PE-LD pool [endoplasmic reticulum] | several | - | - | - Closed in the default model.
Phosphatidylethanolamine Flippase | ATP [cytosol] + H2O [cytosol] + PE-LD pool [cytosol] -> ADP [cytosol] + H+ [cytosol] + PE-LD pool [mitochondria] + Pi [cytosol] | several | 3.6.3.1 | ATP8A1 or ATP10A | 10198212, 10856717, 11353404 Closed in the default model.
Phosphatidylethanolamine Transport | PE-LD pool [extracellular] <-> PE-LD pool [cytosol] | several | 2.3.1.12 | - | 11591435, 12814641, 15599942, 1679347, 7487879, 8188243
MAR01910 | ATP [endoplasmic reticulum] + cholesterol [endoplasmic reticulum] + H2O [endoplasmic reticulum] -> ADP [endoplasmic reticulum] + cholesterol [cytosol] + H+ [endoplasmic reticulum] + Pi [endoplasmic reticulum] | several | - | - | 15209530 Closed in the default model.
MAR01911 | ATP [cytosol] + cholesterol [cytosol] + H2O [cytosol] -> ADP [cytosol] + cholesterol [extracellular] + H+ [cytosol] + Pi [cytosol] | several | - | (ABCG5 and ABCG8) or ABCA1 or ABCG1 | 12663868, 16622704, 17404808 Closed in the default model.
MAR01919 | cholesterol + PAPS -> cholesterol-sulfate + H+ + PAP | cytosol | 2.8.2.2 | SULT2B1 or SULT1A3 | -
MAR07949 | cholesterol-sulfate [cytosol] -> cholesterol-sulfate [endoplasmic reticulum] | several | - | - | - Closed in the default model.
Transport of Cholesterol Sulfate, Extracellular Space, within Lipoproteins | cholesterol-sulfate [cytosol] -> cholesterol-sulfate [extracellular] | several | - | - | 10998465
MAR01915 | cholesterol [cytosol] -> cholesterol [mitochondria] | several | - | - | - Closed in the default model.
MAR05046 | cholesterol [lysosome] <-> cholesterol [mitochondria] | several | - | STARD3 | -
MAR01917 | cholesterol [cytosol] <-> cholesterol [lysosome] | several | - | HDLBP or NPC1 | -
MAR05045 | cholesterol [lysosome] -> cholesterol [endoplasmic reticulum] | several | - | - | - Closed in the default model.
MAR01530 | cholesterol [cytosol] <-> cholesterol [endoplasmic reticulum] | several | - | - | -
Cholesterol Intracellular Transport | cholesterol [endoplasmic reticulum] -> cholesterol [mitochondria] | several | - | - | 12370263, 12770731 Closed in the default model.
ATP-Binding Cassette (ABC) Tcdb:3.A.1.204.5 | ATP [endoplasmic reticulum] + cholesterol [endoplasmic reticulum] + H2O [endoplasmic reticulum] -> ADP [endoplasmic reticulum] + cholesterol [extracellular] + H+ [endoplasmic reticulum] + Pi [endoplasmic reticulum] | several | - | ABCG5 and ABCG8 | 15209530 Closed in the default model.
MAR01916 | cholesterol [cytosol] <-> cholesterol [Golgi apparatus] | several | - | HDLBP or NPC1 | -
MAR08661 | ATP [cytosol] + cholesterol [Golgi apparatus] + H2O [cytosol] -> ADP [cytosol] + cholesterol [cytosol] + H+ [cytosol] + Pi [cytosol] | several | - | ABCA1 | -
MAR04321 | fructose [cytosol] <-> fructose [extracellular] | several | - | SLC2A9 or SLC2A11 or SLC2A8 or SLC2A5 or SLC2A2 or SLC2A7 | 12750891
MAR08872 | fructose [extracellular] + Na+ [extracellular] -> fructose [cytosol] + Na+ [cytosol] | several | - | SLC5A9 | - Closed in the default model.
MAR04844 | adenosine [cytosol] + inosine [extracellular] -> adenosine [extracellular] + inosine [cytosol] | several | 2.3.1.85 | FASN | 1550832, 8438778 Closed in the default model.
MAR04845 | adenosine [extracellular] + Na+ [extracellular] -> adenosine [cytosol] + Na+ [cytosol] | several | - | SLC28A2 or SLC28A1 or SLC28A3 | 12856181, 10772724 Closed in the default model.
MAR05032 | adenosine [cytosol] -> adenosine [extracellular] | several | - | SLC29A1 or SLC29A4 or SLC29A2 | 12838422, 12006583, 14747464, 16595656, 17187757, 17279066, 7479738 Closed in the default model.
MAR06355 | adenosine [extracellular] + 2 Na+ [extracellular] -> adenosine [cytosol] + 2 Na+ [cytosol] | several | - | SLC28A3 | 12856181 Closed in the default model.
MAR05031 | adenosine [cytosol] <-> adenosine [mitochondria] | several | - | SLC29A1 | 12838422, 12006583, 14747464, 16595656, 17187757, 17279066, 7479738
MAR07714 | adenosine [cytosol] -> adenosine [lysosome] | several | - | SLC29A3 | - Closed in the default model.
Adenosine Transport Cnt3 | adenosine [extracellular] + H+ [extracellular] -> adenosine [cytosol] + H+ [cytosol] | several | - | SLC29A4 or SLC28A3 | - Closed in the default model.
MAR05042 | inosine [cytosol] <-> inosine [extracellular] | several | - | SLC29A1 or SLC29A2 | 12838422, 12006583, 14747464, 16595656, 17187757, 17279066, 7479738
MAR06353 | inosine [extracellular] + Na+ [extracellular] -> inosine [cytosol] + Na+ [cytosol] | several | - | SLC28A2 or SLC28A3 | 12856181, 10772724 Closed in the default model.
MAR06357 | inosine [extracellular] + 2 Na+ [extracellular] -> inosine [cytosol] + 2 Na+ [cytosol] | several | - | SLC28A3 | 12856181 Closed in the default model.
Inosine Transport in via Proton Symport, Reversible | H+ [extracellular] + inosine [extracellular] -> H+ [cytosol] + inosine [cytosol] | several | - | SLC28A3 | - Closed in the default model.
MAR04861 | inositol [cytosol] <-> inositol [extracellular] | several | - | SLC2A13 | 10785372, 1313850, 1992775, 3085711, 7822436, 8240303
MAR08911 | inositol [extracellular] + Na+ [extracellular] -> inositol [cytosol] + Na+ [cytosol] | several | - | SLC5A3 | -
MAR04860 | inositol [cytosol] -> inositol [endoplasmic reticulum] | several | - | - | 10785372, 1313850, 1992775, 3085711, 7822436, 8240303
MAR08912 | inositol [extracellular] + 2 Na+ [extracellular] -> inositol [cytosol] + 2 Na+ [cytosol] | several | - | SLC5A11 or SLC5A3 | -
MAR09611 | H+ [extracellular] + inositol [extracellular] -> H+ [cytosol] + inositol [cytosol] | several | - | SLC2A13 | - Closed in the default model.
MAR04958 | ribose [cytosol] <-> ribose [extracellular] | several | - | - | 15234337
Ribose Transport in via Proton Symporter | H+ [extracellular] + ribose [extracellular] -> H+ [cytosol] + ribose [cytosol] | several | - | - | 15234337 Closed in the default model.
MAR04983 | Na+ [extracellular] + thymidine [extracellular] -> Na+ [cytosol] + thymidine [cytosol] | several | - | SLC28A1 | 12856181, 10772724 Closed in the default model.
MAR05034 | thymidine [cytosol] <-> thymidine [extracellular] | several | - | SLC29A1 or SLC29A2 | 12838422, 12006583, 14747464, 16595656, 17187757, 17279066, 7479738
MAR06356 | 2 Na+ [extracellular] + thymidine [extracellular] -> 2 Na+ [cytosol] + thymidine [cytosol] | several | - | SLC28A3 | 12856181 Closed in the default model.
MAR05033 | thymidine [cytosol] <-> thymidine [mitochondria] | several | - | SLC29A1 | 12838422, 12006583, 14747464, 16595656, 17187757, 17279066, 7479738
MAR07726 | thymidine [cytosol] -> thymidine [lysosome] | several | - | SLC29A3 | - Closed in the default model.
Thymidine Transport in via Proton Symport Reversible | H+ [extracellular] + thymidine [extracellular] -> H+ [cytosol] + thymidine [cytosol] | several | - | SLC28A3 | - Closed in the default model.
MAR04989 | nicotinate [cytosol] -> nicotinate [extracellular] | several | - | - | 17928533 Closed in the default model.
Transport of Nicotinate | H+ [extracellular] + nicotinate [extracellular] -> H+ [cytosol] + nicotinate [cytosol] | several | - | SLC22A13 | 18411268, 15728713 Closed in the default model.
Nicotinate Transport by Smct1 | Na+ [extracellular] + nicotinate [extracellular] <-> Na+ [cytosol] + nicotinate [cytosol] | several | - | SLC5A8 | -
MAR04992 | creatine [cytosol] <-> creatine [extracellular] | several | - | SLC6A8 | 11165387, 12110547, 12145274, 15918910, 3896131, 9386672
MAR08429 | creatine [extracellular] + 2 Na+ [extracellular] -> creatine [cytosol] + 2 Na+ [cytosol] | several | - | SLC6A8 | - Closed in the default model.

Subsystem: Transport reactions